Phenylpropanoid biosynthesis in Escherichia coli O6:H1 (strain CFT073 / ATCC 700928 / UPEC)
Subsystem of Path2Models BMID000000141727, a genome-scale metabolic model of Escherichia coli O6:H1 (strain CFT073 / ATCC 700928 / UPEC). It holds 4 reactions and 2 genes.
The model assigns no subsystems; reactions are grouped by the KEGG pathway of their KEGG reaction, so a group may be only a fragment of its pathway. Arrows are two-way because the pipeline did not curate directions.

reaction | equation | compartment | EC | gene rule | PMID
Donor:hydrogen-peroxide oxidoreductase | 4-hydroxycinnamyl alcohol <=> p-hydroxyphenyl lignin | intracellular | 1.11.1.21, 1.11.1.7 | c4900 | -
Donor:hydrogen-peroxide oxidoreductase | coniferol <=> guaiacyl lignin | intracellular | 1.11.1.21, 1.11.1.7 | c4900 | -
Donor:hydrogen-peroxide oxidoreductase | sinapyl alcohol <=> syringal lignin | intracellular | 1.11.1.21, 1.11.1.7 | c4900 | -
beta-D-Glucosyl-2-coumarinate glucohydrolase | H2O + cis-beta-D-glucosyl-2-hydroxycinnamate <=> cis-2-coumarate + D-glucopyranose | intracellular | 3.2.1.21 | c2663 | -